Glycine, serine and threonine metabolism in Gardnerella vaginalis ATCC 14018 = JCM 11026
Subsystem of 585528.6 (emmamglass/bacterialvaginosis_interactions), a genome-scale metabolic model of Gardnerella vaginalis ATCC 14018 = JCM 11026. It holds 10 reactions and 12 genes.
The model file names no subsystems; reactions are grouped by the subsystem or pathway that their identifiers have in BiGG, VMH, KEGG or MetaCyc, so a group may be only a fragment of its pathway.
Gene identifiers with a prefix, such as gvg:HMPREF0421_20507, appear to be sequence matches in KEGG and can belong to other species.

1. ATP:L-homoserine O-phosphotransferase, EC 2.7.1.39
   L-Homoserine + ATP -> O-Phospho-L-homoserine + ADP + H+  (cytosol)
   Genes: gvg:HMPREF0421_20507 or gvg:HMPREF0421_20316

2. O-Phospho-L-homoserine phospho-lyase (adding water), EC 4.2.3.1, 4.2.99.2
   H2O + O-Phospho-L-homoserine -> L-Threonine + Phosphate  (cytosol)
   Genes: gvg:HMPREF0421_20865

3. Homoserine Dehydrogenase, EC 1.1.1.3
   NAD + L-Homoserine <-> NADH + H+ + L-Aspartate4-semialdehyde  (cytosol)
   Genes: gvg:HMPREF0421_20315

4. Aspartate-Semialdehyde Dehydrogenase, EC 1.2.1.11
   4-Phospho-L-aspartate + NADPH + H+ <-> L-Aspartate4-semialdehyde + NADP + Phosphate  (cytosol)
   Genes: gvg:HMPREF0421_20040 or kci:CKCE_0405

5. Homoserine Dehydrogenase, EC 1.1.1.3
   NADP + L-Homoserine <-> NADPH + H+ + L-Aspartate4-semialdehyde  (cytosol)
   Genes: gvg:HMPREF0421_20315

6. Aspartate Kinase, EC 2.7.2.4
   ATP + L-Aspartate <-> ADP + 4-Phospho-L-aspartate  (cytosol)
   Genes: gvg:HMPREF0421_20042 or blo:BL0493

7. Creatine amidinohydrolase, EC 3.5.3.3
   Creatine + H2O -> Urea + Sarcosine  (cytosol)
   Genes: bph:Bphy_6284

8. L-O-Phosphoserine phosphohydrolase, EC 3.1.3.3
   phosphoserine + H2O -> Phosphate + L-Serine  (cytosol)
   Genes: gvg:HMPREF0421_20795 or bsr:I33_1482

9. L-Serine Ammonia-Lyase, EC 4.2.1.13, 4.3.1.17, 4.3.1.19
   L-Serine -> NH3 + Pyruvate  (cytosol)
   Genes: gvg:HMPREF0421_20456

10. L-Serine Hydro-Lyase [Adding 1-C-(Indol-3-Yl)Glycerol 3-Phosphate; L-Tryptophan And Glyceraldehyde-3-Phosphate-Forming], EC 4.2.1.20
   Indoleglycerol phosphate + L-Serine <-> H2O + L-Tryptophan + Glyceraldehyde3-phosphate  (cytosol)